1263013.0 (lanl/friendlyNets): Starch and sucrose metabolism
Organism: Firmicutes bacterium CAG:240
8 reactions and 5 genes.
The model file names no subsystems; reactions are grouped by the subsystem or pathway that their identifiers have in BiGG, VMH, KEGG or MetaCyc, so a group may be only a fragment of its pathway.

1. maltose glucohydrolase, EC 3.2.1.20
   H2O + Maltose → 2 D-Glucose  (cytosol)
   Genes: CDB43666.1

2. Amylomaltase (maltotetraose), EC 2.4.1.25, 2.4.1.8, 3.2.1.20
   Maltose + Maltotetraose ⇌ D-Glucose + Maltopentaose  (cytosol)
   Genes: CDB43507.1

3. Maltose:phosphate 1-beta-D-glucosyltransferase, EC 2.4.1.8
   Phosphate + Maltose ⇌ beta-D-Glucose 1-phosphate + D-Glucose  (cytosol)
   Genes: CDB43174.1

4. Amylomaltase (maltopentaose), EC 2.4.1.25, 2.4.1.8, 3.2.1.20
   Maltose + Maltopentaose ⇌ Maltohexaose + D-Glucose  (cytosol)
   Genes: CDB43507.1

5. Amylomaltase (maltotriose), EC 2.4.1.25, 2.4.1.8, 3.2.1.20
   Amylotriose + Maltose ⇌ D-Glucose + Maltotetraose  (cytosol)
   Genes: CDB43507.1

6. alpha,alpha-Trehalose-6-phosphate phosphoglucohydrolase, EC 3.2.1.122, 3.2.1.93
   D-Glucose + D-glucose-6-phosphate → Trehalose 6-phosphate + H2O  (cytosol)

7. ATP:alpha-D-glucose-1-phosphate adenylyltransferase, EC 2.7.7.27
   ATP + Glucose-1-phosphate → ADPglucose + PPi  (cytosol)
   Genes: CDB43176.1 and CDB43175.1

8. UDPglucose:D-fructose 2-alpha-D-glucosyltransferase, EC 2.4.1.13
   UDP + Sucrose → D-Fructose + UDP-glucose  (cytosol)